A KEGG organism pathway
Organism: Mucilaginibacter sp. KACC 22063 (Prokaryotes > Bacteria > Bacteroidota > Mucilaginibacter)
The steps and any description are KEGG's general ones. This genome's genes are matched to them by orthology.
Only part of this genome's gene assignments is listed here.

## Genes
- uvrB (PQ461_19375): excinuclease ABC subunit B [K03702]

Name of this pathway: Nucleotide excision repair - Mucilaginibacter sp. KACC 22063
KEGG pathway muci03420
Class: Genetic Information Processing > Replication and repair

Nucleotide excision repair (NER) is a mechanism to recognize and repair bulky DNA damage caused by compounds, environmental carcinogens, and exposure to UV-light. In humans hereditary defects in the NER pathway are linked to at least three diseases: xeroderma pigmentosum (XP), Cockayne syndrome (CS), and trichothiodystrophy (TTD). The repair of damaged DNA involves at least 30 polypeptides within two different sub-pathways of NER known as transcription-coupled repair (TCR-NER) and global genome repair (GGR-NER). TCR refers to the expedited repair of lesions located in the actively transcribed strand of genes by RNA polymerase II (RNAP II). In GGR-NER the first step of damage recognition involves XPC-hHR23B complex together with XPE complex (in prokaryotes, uvrAB complex). The following steps of GGR-NER and TCR-NER are similar.
